Path2Models BMID000000141648: Alanine, aspartate and glutamate metabolism
Organism: Corynebacterium ulcerans (strain BR-AD22)
26 reactions and 43 genes.
The model assigns no subsystems; reactions are grouped by the KEGG pathway of their KEGG reaction, so a group may be only a fragment of its pathway. Arrows are two-way because the pipeline did not curate directions.

- H2O + L-glutamine zwitterion + 5-phosphoribosyl diphosphate ⇌ diphosphate(3-) + 5-phosphonato-D-ribosylaminium(1-) + L-glutamate in the intracellular. 5-phosphoribosylamine:diphosphate phospho-alpha-D-ribosyltransferase (glutamate-amidating) (EC 2.4.2.14), encoded by CULC22_01898 or MetaCyc_GHG6_1944_MONOMER. KEGG R01072.
- H2O + 2 ATP + L-glutamine zwitterion + bicarbonate ⇌ 2 H(+) + carbamoyl phosphate(2-) + 2 ADP + L-glutamate + phosphate in the intracellular. hydrogen-carbonate:L-glutamine amido-ligase (ADP-forming, carbamate-phosphorylating) (EC 6.3.5.5), encoded by CULC22_01244 or CULC22_01245 or MetaCyc_GHG6_1270_MONOMER or MetaCyc_GHG6_1271_MONOMER. KEGG R00575.
- H(+) + N-carbamoyl-L-aspartate(2-) + phosphate ⇌ carbamoyl phosphate(2-) + L-aspartate(1-) in the intracellular. carbamoyl-phosphate:L-aspartate carbamoyltransferase (EC 2.1.3.2), encoded by CULC22_01247 or MetaCyc_GHG6_1273_MONOMER. KEGG R01397.
- H(+) + IMP(2-) + L-aspartate(1-) + GTP ⇌ 2 H(+) + GDP(2-) + N(6)-(1,2-dicarboxylatoethyl)-AMP(4-) + phosphate in the intracellular. IMP:L-aspartate ligase (GDP-forming) (EC 6.3.4.4), encoded by CULC22_02086 or MetaCyc_GHG6_2133_MONOMER. KEGG R01135.
- AMP + fumarate(2-) ⇌ N(6)-(1,2-dicarboxylatoethyl)-AMP(4-) in the intracellular. N6-(1,2-dicarboxyethyl)AMP AMP-lyase (fumarate-forming) (EC 4.3.2.2), encoded by CULC22_01909 or MetaCyc_GHG6_1955_MONOMER. KEGG R01083.
- H2O + ATP + L-glutamine zwitterion + L-aspartate(1-) ⇌ H(+) + diphosphate(3-) + AMP + L-asparagine zwitterion + L-glutamate in the intracellular. L-aspartate:L-glutamine amido-ligase (AMP-forming) (EC 6.3.5.4), encoded by CULC22_01545 or CULC22_01500 or MetaCyc_GHG6_1578_MONOMER. KEGG R00578.
- NH4(+) + L-aspartate(1-) ⇌ L-asparagine zwitterion + H2O in the intracellular. L-Asparagine amidohydrolase (EC 3.5.1.1, 3.5.1.38, 3.5.5.4), encoded by CULC22_01500 or CULC22_01545 or MetaCyc_GHG6_432_MONOMER or MetaCyc_GHG6_1533_MONOMER. KEGG R00485.
- H(+) + diphosphate(3-) + AMP + L-asparagine zwitterion ⇌ NH4(+) + ATP + L-aspartate(1-) in the intracellular. L-aspartate:ammonia ligase (AMP-forming) (EC 6.3.1.1, 6.3.5.4), encoded by CULC22_01500 or CULC22_01545 or MetaCyc_GHG6_1578_MONOMER. KEGG R00483.
- H(+) + diphosphate(3-) + AMP + (N(omega)-L-arginino)succinate(1-) ⇌ L-citrulline zwitterion + ATP + L-aspartate(1-) in the intracellular. L-Citrulline:L-aspartate ligase (AMP-forming) (EC 6.3.4.5), encoded by CULC22_01025 or MetaCyc_GHG6_1048_MONOMER. KEGG R01954.
- NH4(+) + fumarate(2-) ⇌ L-aspartate(1-) in the intracellular. L-Aspartate ammonia-lyase (EC 3.5.1.38, 4.3.1.1), encoded by CULC22_01117 or MetaCyc_GHG6_1141_MONOMER. KEGG R00490.
- pyruvate + L-aspartate(1-) ⇌ L-alanine zwitterion + oxaloacetate in the intracellular. L-alanine:oxaloacetate aminotransferase (EC 2.6.1.12), encoded by CULC22_01458 or CULC22_02155. KEGG R00400.
- pyruvate + L-glutamate ⇌ 2-oxoglutarate + L-alanine zwitterion in the intracellular. L-Alanine:2-oxoglutarate aminotransferase (EC 2.6.1.2), encoded by CULC22_02155 or CULC22_01458. KEGG R00258.
- H2O + NADP(+) + L-glutamate ⇌ H(+) + NH4(+) + 2-oxoglutarate + NADPH in the intracellular. L-Glutamate:NADP+ oxidoreductase (deaminating) (EC 1.4.1.13, 1.4.1.2, 1.4.1.3, 1.4.1.4), encoded by CULC22_01459 or MetaCyc_GHG6_1492_MONOMER. KEGG R00248.
- H2O + NAD(+) + L-glutamate ⇌ H(+) + NADH(2-) + NH4(+) + 2-oxoglutarate in the intracellular. L-glutamate:NAD+ oxidoreductase (deaminating) (EC 1.4.1.2, 1.4.1.3, 1.4.1.4), encoded by CULC22_01459. KEGG R00243.
- H(+) + NADH(2-) + 2-oxoglutarate + L-glutamine zwitterion ⇌ NAD(+) + 2 L-glutamate in the intracellular. L-glutamate:NAD+ oxidoreductase (transaminating) (EC 1.4.1.14), encoded by CULC22_01459 or CULC22_01545. KEGG R00093.
- H(+) + L-glutamine zwitterion + ADP + phosphate ⇌ NH4(+) + ATP + L-glutamate in the intracellular. L-Glutamate:ammonia ligase (ADP-forming) (EC 6.3.1.2), encoded by CULC22_01568 or CULC22_01583 or MetaCyc_GHG6_1601_MONOMER or MetaCyc_GHG6_1616_MONOMER. KEGG R00253.
- L-glutamine zwitterion + beta-D-fructofuranose 6-phosphate(2-) ⇌ 2-ammonio-2-deoxy-D-glucopyranose 6-phosphate(1-) + L-glutamate in the intracellular. L-glutamine:D-fructose-6-phosphate isomerase (deaminating) (EC 2.6.1.16), encoded by CULC22_01609 or CULC22_02297 or MetaCyc_GHG6_1645_MONOMER. KEGG R00768.
- H2O + L-glutamine zwitterion ⇌ NH4(+) + L-glutamate in the intracellular. L-Glutamine amidohydrolase (EC 1.4.1.13, 1.4.7.1, 3.5.1.2, 3.5.1.38, 4.3.3.6, 6.3.5.4, 6.3.5.5), encoded by CULC22_01568 or CULC22_01583 or MetaCyc_GHG6_1270_MONOMER or MetaCyc_GHG6_1271_MONOMER or MetaCyc_GHG6_1578_MONOMER. KEGG R00256.
- H(+) + 2-oxoglutarate + L-glutamine zwitterion + NADPH ⇌ NADP(+) + 2 L-glutamate in the intracellular. L-Glutamate:NADP+ oxidoreductase (transaminating) (EC 1.4.1.13), encoded by CULC22_01459 or CULC22_01545. KEGG R00114.
- oxaloacetate + L-glutamate ⇌ 2-oxoglutarate + L-aspartate(1-) in the intracellular. L-Aspartate:2-oxoglutarate aminotransferase (EC 2.6.1.1), encoded by CULC22_02155 or MetaCyc_GHG6_851_MONOMER or MetaCyc_GHG6_2202_MONOMER. KEGG R00355.
- 4-oxobutanoate + L-glutamate ⇌ 4-aminobutanoate + 2-oxoglutarate in the intracellular. 4-aminobutanoate:2-oxoglutarate aminotransferase (EC 2.6.1.19), encoded by MetaCyc_GHG6_2358_MONOMER. KEGG R01648.
- 2 H(+) + succinate(2-) + NADPH ⇌ 4-oxobutanoate + H2O + NADP(+) in the intracellular. Succinate-semialdehyde:NADP+ oxidoreductase (EC 1.2.1.16, 1.2.1.79), encoded by CULC22_00695 or CULC22_02162 or CULC22_02309 or CULC22_02312 or MetaCyc_GHG6_2357_MONOMER. KEGG R00714.
- 2 H(+) + NADH(2-) + succinate(2-) ⇌ 4-oxobutanoate + H2O + NAD(+) in the intracellular. Succinate-semialdehyde:NAD+ oxidoreductase (EC 1.2.1.16, 1.2.1.24), encoded by CULC22_00695 or CULC22_02162 or CULC22_02309 or CULC22_02312. KEGG R00713.
- H2O + L-alanine zwitterion + NAD(+) ⇌ H(+) + NADH(2-) + NH4(+) + pyruvate in the intracellular. L-Alanine:NAD+ oxidoreductase (deaminating) (EC 1.4.1.1), encoded by CULC22_01458 or CULC22_02155 or MetaCyc_GHG6_1491_MONOMER. KEGG R00396.
- pyruvate + glycine ⇌ L-alanine zwitterion + glyoxylate in the intracellular. L-Alanine:glyoxylate aminotransferase (EC 2.6.1.44), encoded by CULC22_01458 or CULC22_02155. KEGG R00369.
- L-argininium(1+) + fumarate(2-) ⇌ (N(omega)-L-arginino)succinate(1-) in the intracellular. 2-(Nomega-L-arginino)succinate arginine-lyase (fumarate-forming) (EC 4.3.2.1), encoded by CULC22_01026 or MetaCyc_GHG6_1049_MONOMER. KEGG R01086.